Purine catabolism in Bacillus cereus SJ1
Subsystem of AGORA2 Bacillus cereus SJ1, a genome-scale metabolic model of Bacillus cereus SJ1, version 2.01. It holds 10 reactions and 14 genes.

1. 5aizc decarboxylase (5AIZCDC), EC 4.1.1.21
   5-amino-1-(5-phospho-D-ribosyl)imidazole-4-carboxylate + proton => 5-amino-1-(5-phospho-D-ribosyl)imidazole + Carbon dioxide  (cytosol)
   Genes: (BCSJ1_RS18545 and BCSJ1_RS18540) or BCSJ1_RS18545 or BCSJ1_RS18540

2. adenosine hydrolase (ADNUC), EC 3.2.2.8
   Adenosine + Water => Adenine + D-ribose  (cytosol)
   Genes: BCSJ1_RS18125 or BCSJ1_RS13125 or BCSJ1_RS04580 or BCSJ1_RS20405

3. Purine-Nucleoside Phosphorylase (Deoxyadenosine) (PUNP2), EC 2.4.2.1
   2-deoxyadenosine + hydrogenphosphate <=> 2-Deoxy-D-ribose 1-phosphate + Adenine  (cytosol)
   Genes: BCSJ1_RS01205 or BCSJ1_RS12905 or BCSJ1_RS06420

4. Purine-Nucleoside Phosphorylase (Deoxyguanosine) (PUNP4), EC 2.4.2.1, 2.4.2.4
   Deoxyguanosine + hydrogenphosphate <=> 2-Deoxy-D-ribose 1-phosphate + Guanine  (cytosol)
   Genes: BCSJ1_RS12905 or BCSJ1_RS06420 or BCSJ1_RS01205

5. Purine-Nucleoside Phosphorylase (Deoxyinosine) (PUNP6), EC 2.4.2.1, 2.4.2.4
   Deoxyinosine + hydrogenphosphate <=> 2-Deoxy-D-ribose 1-phosphate + Hypoxanthine  (cytosol)
   Genes: BCSJ1_RS12905 or BCSJ1_RS06420 or BCSJ1_RS01205

6. Purine-Nucleoside Phosphorylase (Inosine) (PUNP5), EC 2.4.2.1, 2.4.2.15
   Inosine + hydrogenphosphate <=> Hypoxanthine + alpha-D-Ribose 1-phosphate  (cytosol)
   Genes: BCSJ1_RS01205 or BCSJ1_RS06420 or BCSJ1_RS12905

7. Purine-Nucleoside Phosphorylase (Guanosine) (PUNP3), EC 2.4.2.1, 2.4.2.15
   Guanosine + hydrogenphosphate <=> Guanine + alpha-D-Ribose 1-phosphate  (cytosol)
   Genes: BCSJ1_RS01205 or BCSJ1_RS06420 or BCSJ1_RS12905

8. 5-Nucleotidase (IMP) (NTD11), EC 3.1.3.5, 3.1.3.99
   Water + IMP => Inosine + hydrogenphosphate  (cytosol)
   Genes: BCSJ1_RS12975

9. xanthine phosphoribosyltransferase (XPPT), EC 2.4.2.22, 2.4.2.8
   5-Phospho-alpha-D-ribose 1-diphosphate + Xanthine => Diphosphate + Xanthosine 5-phosphate  (cytosol)
   Genes: 699184.4.148.peg

10. Xanthine phosphoribosyltransferase, reversible (XPPTr), EC 2.4.2.22, 2.4.2.8
   Diphosphate + Xanthosine 5-phosphate <=> 5-Phospho-alpha-D-ribose 1-diphosphate + Xanthine  (cytosol)
   Genes: (BCSJ1_RS20800 or BCSJ1_RS27240) or BCSJ1_RS00675